KBase model GCF_000019785.1: genome-scale metabolic model of Leptothrix cholodnii SP-6

The model has 1234 reactions, 1143 metabolites and 943 genes. Metabolites by compartment: cytosol 1045, extracellular space 98.
The model file names no subsystems; reactions are grouped by the subsystem or pathway that their identifiers have in BiGG, VMH, KEGG or MetaCyc, so a group may be only a fragment of its pathway.

Subsystems (reactions, genes):
- Reactions with no subsystem: 244, 222
- Exchange and demand reactions: 101, 0
- Glycerophospholipid metabolism: 63, 15
- Transport: 57, 48
- Purine metabolism: 45, 47
- Transport, Inner Membrane: 38, 60
- Pyrimidine metabolism: 34, 33
- Fatty acid biosynthesis: 29, 19
- Porphyrin and chlorophyll metabolism: 25, 18
- Glycine, serine and threonine metabolism: 23, 31
- Arginine and proline metabolism: 22, 19
- Glycolysis / Gluconeogenesis: 21, 27
- Phenylalanine, tyrosine and tryptophan biosynthesis: 19, 23
- Glyoxylate and dicarboxylate metabolism: 19, 28
- Fatty acid elongation: 18, 20
- Lipopolysaccharide biosynthesis: 18, 12
- Ubiquinone and other terpenoid-quinone biosynthesis: 15, 16
- Cysteine and methionine metabolism: 14, 16
- Alanine, aspartate and glutamate metabolism: 14, 20
- Valine, leucine and isoleucine degradation: 14, 30
- Folate biosynthesis: 13, 14
- Citrate cycle (TCA cycle): 12, 13
- Histidine metabolism: 12, 15
- Terpenoid backbone biosynthesis: 12, 8
- Oxidative Phosphorylation: 11, 27
- Pantothenate and CoA biosynthesis: 11, 10
- Nicotinate and nicotinamide metabolism: 11, 10
- Pentose phosphate pathway: 11, 18
- Starch and sucrose metabolism: 10, 9
- Pentose and glucuronate interconversions: 10, 11
- Lysine biosynthesis: 10, 7
- Amino sugar and nucleotide sugar metabolism: 10, 12
- Lipopolysaccharide Biosynthesis / Recycling: 10, 0
- Alternate Carbon Metabolism: 9, 9
- Riboflavin metabolism: 9, 8
- Valine, leucine and isoleucine biosynthesis: 9, 10
- Pyruvate metabolism: 9, 13
- Galactose metabolism: 9, 9
- Inorganic Ion Transport and Metabolism: 8, 16
- Vitamin B6 metabolism: 8, 7
- Peptidoglycan biosynthesis: 7, 5
- Fructose and mannose metabolism: 7, 11
- Streptomycin biosynthesis: 7, 11
- One carbon pool by folate: 7, 5
- Fatty Acid Degradation: 7, 27
- Propanoate metabolism: 7, 9
- Methane metabolism: 6, 8
- Thiamine metabolism: 6, 7
- Tyrosine metabolism: 6, 4
- Nitrogen metabolism: 6, 15
- Glutathione metabolism: 5, 9
- Ascorbate and aldarate metabolism: 5, 4
- Inositol phosphate metabolism: 5, 4
- Phenylalanine metabolism: 5, 15
- beta-Alanine metabolism: 5, 15
- Cofactor and Prosthetic Group Biosynthesis: 4, 4
- Benzoate degradation: 4, 5
- Butanoate metabolism: 4, 10
- Carbon fixation in photosynthetic organisms: 4, 8
- Glycerolipid metabolism: 4, 8
- Lysine degradation: 3, 8
- Carotenoid biosynthesis: 3, 1
- Sulfur metabolism: 3, 2
- D-Alanine metabolism: 3, 2
- D-Glutamine and D-glutamate metabolism: 3, 3
- Biotin metabolism: 3, 3
- Synthesis and degradation of ketone bodies: 3, 7
- Cysteine Metabolism: 2, 3
- glycerol-3-phosphate to cytochrome bo oxidase electron transfer: 2, 1
- Lipid A-core biosynthesis (E. coli K-12): 2, 2
- Taurine and hypotaurine metabolism: 2, 3
- Transport, Vacuolar: 2, 2
- superpathway of chorismate metabolism: 2, 1
- Citric Acid Cycle: 2, 4
- adenosylcobalamin biosynthesis II (aerobic): 2, 3
- Transport, extracellular: 2, 1
- long-chain fatty acid activation: 2, 4
- Biosynthesis of siderophore group nonribosomal peptides: 1, 3
- superpathway of (Kdo)2-lipid A biosynthesis: 1, 1
- (aminomethyl)phosphonate degradation: 1, 1
- Purine and Pyrimidine Biosynthesis: 1, 1
- Naphthalene degradation: 1, 3
- poly(ribitol phosphate) wall teichoic acid biosynthesis I (B. subtilis): 1, 1
- Cyanoamino acid metabolism: 1, 3
- Teichoic acid biosynthesis: 1, 1
- superpathway of phospholipid biosynthesis I (bacteria): 1, 1
- Peptidoglycan Metabolism: 1, 2
- superoxide radicals degradation: 1, 1
- Polyketide sugar unit biosynthesis: 1, 1
- Oxidoreduction of electron transfer metabolites: 1, 14
- rubber biosynthesis: 1, 1
- Alanine and Aspartate Metabolism: 1, 3
- Lipids: 1, 7
- ATP biosynthesis: 1, 6
- ophiobolin F biosynthesis: 1, 1
- enterobacterial common antigen biosynthesis: 1, 1
- aerobic respiration I (cytochrome c): 1, 4
- Quinone Biosynthesis: 1, 1
- Selenocompound metabolism: 1, 2
- pyruvate fermentation to hexanol (engineered): 1, 7
- Valine, leucine, and isoleucine metabolism: 1, 4
- Carbon fixation pathways in prokaryotes: 1, 4
- superpathway of cytosolic glycolysis (plants), pyruvate dehydrogenase and TCA cycle: 1, 3
- Channel-type facilitator: 1, 2
- Carbohydrates and related molecules: 1, 2
- Inositol Metabolism: 1, 1
- Nucleotide Metabolism: 1, 1
- arsenic detoxification (mammals): 1, 1
- Aminobenzoate degradation: 1, 6
- superpathway of histidine, purine, and pyrimidine biosynthesis: 1, 1
- Transport, Outer Membrane Porin: 1, 1
- Respiration: 1, 1
- sedoheptulose bisphosphate bypass: 1, 1
- superpathway of purine nucleotides de novo biosynthesis II: 1, 1
- pentose phosphate pathway (oxidative branch) I: 1, 1
- beta-alanine biosynthesis II: 1, 1
- Fatty acid activation: 1, 4
- Threonine and Lysine Metabolism: 1, 0
- L-leucine degradation I: 1, 0
- L-isoleucine degradation I: 1, 0
- L-lysine biosynthesis I: 1, 0
- Fatty acid synthesis: 1, 0

Biomass reaction GramNegativeBiomass auto biomass: 35.5403 H2O + 40.1102 ATP + 0.00309647 NAD + 0.00309647 NADP + 0.00309647 CoA + 0.00309647 FAD + 0.00309647 Pyridoxal phosphate + 0.00309647 S-Adenosyl-L-methionine + 0.219088 L-Glutamate + 0.00309647 Heme + 0.00309647 Mn2+ + 0.50987 Glycine + 0.00309647 Zn2+ + 0.427934 L-Alanine + 0.135407 GTP + 0.285438 L-Lysine + 0.200831 L-Aspartate + 0.00309647 GSH + 0.00309647 Sulfate + 0.246697 L-Arginine + 0.0841036 CTP + 0.219088 L-Glutamine + 0.179456 L-Serine + 0.00309647 TPP + 0.00309647 Cu2+ + 0.127801 L-Methionine + 0.0908319 UTP + 0.00309647 Ca2+ + 0.0472019 L-Tryptophan + 0.154519 L-Phenylalanine + 0.120677 L-Tyrosine + 0.0761465 L-Cysteine + 0.00309647 Tetrahydrofolate + 0.00309647 Cl- + 0.375389 L-Leucine + 0.00996291 dATP + 0.00309647 Putrescine + 0.0792636 L-Histidine + 0.184355 L-Proline + 0.200831 L-Asparagine + 0.00309647 Co2+ + 0.352233 L-Valine + 0.211073 L-Threonine + 0.00309647 Calomide + 0.00309647 10-Formyltetrahydrofolate + 0.00309647 K+ + 0.00309647 Riboflavin + 0.0220722 dGTP + 0.00309647 Mg + 0.00309647 Spermidine + 0.241799 L-Isoleucine + 0.00309647 5-Methyltetrahydrofolate + 0.0220722 dCTP + 0.00996291 TTP + 0.00309647 Siroheme + 0.0250106 Bactoprenyl diphosphate + 0.00309647 Fe2+ + 0.00309647 fe3 + 0.00309647 ACP + 0.00309647 2-Demethylmenaquinone 8 + 0.0250106 core oligosaccharide lipid A + 0.00309647 Menaquinone 8 + 0.010648 phosphatidylethanolamine dioctadecanoyl + 0.010648 Phosphatidylglycerol dioctadecanoyl + 0.00309647 Ubiquinone-8 + 0.0250106 Peptidoglycan polymer (n subunits) + 0.010648 Diisoheptadecanoylphosphatidylethanolamine + 0.010648 Dianteisoheptadecanoylphosphatidylethanolamine + 0.010648 Diisoheptadecanoylphosphatidylglycerol + 0.010648 Dianteisoheptadecanoylphosphatidylglycerol + 0.010648 Stearoylcardiolipin (B. subtilis) + 0.010648 Isoheptadecanoylcardiolipin (B. subtilis) + 0.010648 Anteisoheptadecanoylcardiolipin (B. subtilis) + Protein biosynthesis + DNA replication + RNA transcription => 40 ADP + 39.9969 Phosphate + 0.484588 PPi + 40 H+ + 0.00309647 Dimethylbenzimidazole + 0.00309647 Cobinamide + Biomass + 0.00309647 apo-ACP + 0.0250106 Peptidoglycan polymer (n-1 subunits)